Alternate Carbon and Nitrogen source, Nucleotide Metabolism in an organism or community that the file does not name
Subsystem of CP022562 (sDiegoMart/coralme), a genome-scale metabolic model of an organism or community that the file does not name. It holds 3 reactions and 3 genes.
The model file names no subsystems; reactions are grouped by the subsystem or pathway that their identifiers have in BiGG, VMH, KEGG or MetaCyc, so a group may be only a fragment of its pathway.

reaction | equation | compartment | EC | gene rule | PMID
Hydroxyisourate hydrolase | H2O + 5-Hydroxyisourate ⇌ 5-Hydroxy-2-oxo-4-ureido-2,5-dihydro-1H-imidazole-5-carboxylate | cytosol | 3.5.2.17 | G_PA14_44820 | -
2 oxo 4 hydroxy 4 carboxy 5 ureidoimidazoline decarboxylase  alltn R producing | H+ + 5-Hydroxy-2-oxo-4-ureido-2,5-dihydro-1H-imidazole-5-carboxylate → CO2 + Allantoin | cytosol | - | G_PA_s0001 | -
5-Hydroxy-2-oxo-4-ureido-2,5-dihydro-1H-imidazole-5-carboxylate decarboxylase, spontaneous | H+ + 5-Hydroxy-2-oxo-4-ureido-2,5-dihydro-1H-imidazole-5-carboxylate → CO2 + Allantoin | cytosol | - | G_PA14_44840 | -